Starch and sucrose metabolism in an organism or community that the file does not name
Subsystem of ModelinRefCondition_pre3a (SystemsBioinformatics/cbmpy), a genome-scale metabolic model of an organism or community that the file does not name. It holds 3 reactions.
The model file names no subsystems; reactions are grouped by the subsystem or pathway that their identifiers have in BiGG, VMH, KEGG or MetaCyc, so a group may be only a fragment of its pathway.

reaction | equation | compartment | EC | gene rule | PMID
glucosylglycerol-phosphate synthase | Glycerol 3-phosphate + ADPglucose -> ADP + H+ + 2-(beta-D-Glucosyl)-sn-glycerol 3-phosphate | cytosol | 2.4.1.213 | - | -
glucosylglycerol 3-phosphatase | H2O + 2-(beta-D-Glucosyl)-sn-glycerol 3-phosphate -> Phosphate + 2-(beta-D-Glucosyl)-sn-glycerol | cytosol | 3.1.3.69 | - | -
alpha-glucosidase | H2O + Maltose -> 2 D-Glucose | cytosol | 3.2.1.20 | - | -